BiGGr 562_28744: genome-scale metabolic model of Escherichia coli (genome 562.28744)
A strain model in the BiGGr repository.

The model has 2731 reactions, 1937 metabolites and 1499 genes. Metabolites by compartment: cytosol 1128, periplasm 467, extracellular space 342.
The model file names no subsystems; reactions are grouped by the subsystem or pathway that their identifiers have in BiGG, VMH, KEGG or MetaCyc, so a group may be only a fragment of its pathway.

Subsystems (reactions, genes):
- Transport, Inner Membrane: 365, 284
- Extracellular exchange: 331, 0
- Transport, Outer Membrane Porin: 275, 8
- Glycerophospholipid Metabolism: 246, 26
- Alternate Carbon Metabolism: 233, 219
- Cofactor and Prosthetic Group Biosynthesis: 221, 187
- Nucleotide Salvage Pathway: 150, 101
- Cell Envelope Biosynthesis: 138, 49
- Inorganic Ion Transport and Metabolism: 118, 80
- Lipopolysaccharide Biosynthesis / Recycling: 72, 46
- Transport, Outer Membrane: 58, 27
- Oxidative Phosphorylation: 52, 105
- Membrane Lipid Metabolism: 43, 16
- Arginine and Proline Metabolism: 39, 40
- Murein Recycling: 38, 40
- Purine and Pyrimidine Biosynthesis: 29, 25
- Unassigned: 26, 37
- Tyrosine, Tryptophan, and Phenylalanine Metabolism: 24, 24
- Glycolysis/Gluconeogenesis: 23, 37
- Threonine and Lysine Metabolism: 20, 25
- Glycine and Serine Metabolism: 19, 22
- Methionine Metabolism: 19, 20
- Nitrogen Metabolism: 17, 19
- Reactions with no subsystem: 17, 33
- Valine, Leucine, and Isoleucine Metabolism: 16, 16
- Murein Biosynthesis: 15, 19
- Citric Acid Cycle: 14, 22
- Cysteine Metabolism: 14, 27
- Pentose Phosphate Pathway: 12, 13
- Pyruvate Metabolism: 10, 37
- Histidine Metabolism: 10, 9
- Alanine and Aspartate Metabolism: 9, 13
- Methylglyoxal Metabolism: 9, 10
- Folate Metabolism: 9, 10
- Anaplerotic Reactions: 8, 11
- Metabolite Repair: 8, 2
- Glutamate Metabolism: 6, 9
- Intracellular demand: 6, 0
- Glyoxylate Metabolism: 5, 4
- Biomass and maintenance functions: 4, 2
- tRNA Charging: 1, 1
- Vitamin B6 metabolism: 1, 1
- Lipopolysaccharide Biosynthesis Recycling: 1, 1

Biomass reaction Biomass reaction: 0.000223 (6R)-10-formyltetrahydrofolate(2-) [cytosol] + 2.6e-05 di-mu-sulfido-diiron(2+) [cytosol] + 0.000223 3-(all-trans-octaprenyl)benzene-1,2-diol [cytosol] + 0.00026 tetra-mu3-sulfido-tetrairon(2+) [cytosol] + 0.000223 Flavin adenine dinucleotide oxidized [cytosol] + 0.013894 Two disacharide linked murein units, pentapeptide crosslinked tetrapeptide (A2pm->D-ala) (middle of chain) [periplasm] + 0.075214 Phosphatidylethanolamine (dihexadec-9enoyl, n-C16:1) [periplasm] + 0.513689 L-alanine [cytosol] + 0.000223 (S)-S-adenosyl-L-methionine [cytosol] + 0.295792 L-argininium(1+) [cytosol] + 0.241055 L-asparagine [cytosol] + 0.241055 L-aspartate(1-) [cytosol] + 75.5522 ATP(4-) [cytosol] + 2e-06 biotinate [cytosol] + 0.005205 calcium(2+) [cytosol] + 0.005205 chloride [cytosol] + 0.000576 coenzyme A(4-) [cytosol] + 2.5e-05 cobalt(2+) [cytosol] + 0.133508 CTP(4-) [cytosol] + 0.000709 copper(2+) [cytosol] + 0.09158 L-cysteine zwitterion [cytosol] + 0.026166 dATP(4-) [cytosol] + 0.027017 dCTP(4-) [cytosol] + 0.027017 dGTP(4-) [cytosol] + 0.026166 dTTP(4-) [cytosol] + 0.006715 iron(2+) [cytosol] + 0.007808 iron(3+) [cytosol] + 0.26316 L-glutamine [cytosol] + 0.26316 L-glutamate(1-) [cytosol] + 0.612638 glycine [cytosol] + 0.215096 GTP(4-) [cytosol] + 70.0288 water [cytosol] + 0.094738 L-histidine zwitterion [cytosol] + 0.290529 L-isoleucine zwitterion [cytosol] + 0.195193 potassium(1+) [cytosol] + 0.019456 (KDO)2-lipid IVA(6-) [extracellular space] + 0.450531 L-leucine zwitterion [cytosol] + 0.343161 L-lysinium(1+) [cytosol] + 0.153686 L-methionine [cytosol] + 0.008675 magnesium(2+) [cytosol] + 0.000223 (6R)-5,10-methylenetetrahydrofolate(2-) [cytosol] + 0.000691 manganese(2+) [cytosol] + 7e-06 molybdate [cytosol] + 0.001831 NAD(1-) [cytosol] + 0.000447 NADP(3-) [cytosol] + 0.013013 ammonium [cytosol] + 0.000323 nickel(2+) [cytosol] + 0.063814 1,2-dihexadecanoyl-sn-glycero-3-phosphoethanolamine zwitterion [periplasm] + 0.185265 L-phenylalanine zwitterion [cytosol] + 0.000223 ferroheme b(2-) [cytosol] + 0.221055 L-proline [cytosol] + 0.000223 pyridoxal 5'-phosphate(2-) [cytosol] + 0.000223 riboflavin [cytosol] + 0.215792 L-serine [cytosol] + 0.000223 siroheme(8-) [cytosol] + 0.004338 sulfate [cytosol] + 9.8e-05 succinyl-CoA(5-) [cytosol] + 0.000223 (6S)-5,6,7,8-tetrahydrofolate(2-) [cytosol] + 0.000223 thiamine(1+) diphosphate(3-) [cytosol] + 0.253687 L-threonine zwitterion [cytosol] + 0.056843 L-tryptophan zwitterion [cytosol] + 0.137896 L-tyrosine [cytosol] + 5.5e-05 ditrans,polycis-undecaprenyl diphosphate(3-) [cytosol] + 0.144104 UTP(4-) [cytosol] + 0.423162 L-valine zwitterion [cytosol] + 0.000341 zinc(2+) [cytosol] => 75.3772 ADP(3-) [cytosol] + 75.3772 hydron [cytosol] + 75.3732 hydrogenphosphate [cytosol] + 0.773903 diphosphate(3-) [cytosol]

Biomass reaction Biomass reaction: 0.000223 (6R)-10-formyltetrahydrofolate(2-) [cytosol] + 0.000223 2-demethylmenaquinol-8 [cytosol] + 2.5e-05 di-mu-sulfido-diiron(2+) [cytosol] + 0.000248 tetra-mu3-sulfido-tetrairon(2+) [cytosol] + 0.000223 5-Methyltetrahydrofolate [cytosol] + 0.002944 Cardiolipin (tetrahexadecanoyl, n-C16:0) [periplasm] + 0.00229 Cardiolipin (tetrahexadec-9-enoyl, n-C16:1) [periplasm] + 0.00118 Cardiolipin (tetraoctadec-11-enoyl, n-C18:1) [periplasm] + 0.008151 Core oligosaccharide lipid A [extracellular space] + 0.000223 Flavin adenine dinucleotide oxidized [cytosol] + 0.154187 Glycogen [cytosol] + 3e-06 Lipoate (protein bound) [cytosol] + 7e-06 Molybdopterin cytosine dinucleotide [cytosol] + 7e-06 Molybdopterin guanine dinucleotide [cytosol] + 0.001345 Two linked disacharide tripeptide murein units (uncrosslinked, middle of chain) [periplasm] + 0.000605 Two disacharide linked murein units, tripeptide crosslinked tetrapeptide (A2pm->D-ala) (middle of chain) [periplasm] + 0.005381 Two linked disacharide tetrapeptide murein units (uncrosslinked, middle of chain) [periplasm] + 0.005448 Two disacharide linked murein units, tetrapeptide corsslinked tetrapeptide (A2pm->D-ala) (middle of chain) [periplasm] + 0.000673 Three disacharide linked murein units (tetrapeptide crosslinked tetrapeptide (A2pm->D-ala) & tetrapeptide corsslinked tetrapeptide (A2pm->D-ala)) (middle of chain) [periplasm] + 0.03435 Phosphatidylethanolamine (dihexadec-9enoyl, n-C16:1) [periplasm] + 0.017704 Phosphatidylethanolamine (dioctadec-11-enoyl, n-C18:1) [periplasm] + 0.010599 Phosphatidylglycerol (dihexadecanoyl, n-C16:0) [periplasm] + 0.008244 Phosphatidylglycerol (dihexadec-9-enoyl, n-C16:1) [periplasm] + 0.004249 Phosphatidylglycerol (dioctadec-11-enoyl, n-C18:1) [periplasm] + 0.000279 acetyl-CoA(4-) [cytosol] + 0.000223 cobamamide [cytosol] + 0.499149 L-alanine [cytosol] + 0.000223 (S)-S-adenosyl-L-methionine [cytosol] + 0.28742 L-argininium(1+) [cytosol] + 0.234232 L-asparagine [cytosol] + 0.234232 L-aspartate(1-) [cytosol] + 75.5522 ATP(4-) [cytosol] + 2e-06 biotinate [cytosol] + 0.004952 calcium(2+) [cytosol] + 0.000223 chorismate(2-) [cytosol] + 0.004952 chloride [cytosol] + 0.000168 coenzyme A(4-) [cytosol] + 2.4e-05 cobalt(2+) [cytosol] + 0.129799 CTP(4-) [cytosol] + 0.000674 copper(2+) [cytosol] + 0.088988 L-cysteine zwitterion [cytosol] + 0.024805 dATP(4-) [cytosol] + 0.025612 dCTP(4-) [cytosol] + 0.025612 dGTP(4-) [cytosol] + 0.024805 dTTP(4-) [cytosol] + 0.000223 enterobactin [cytosol] + 0.006388 iron(2+) [cytosol] + 0.007428 iron(3+) [cytosol] + 0.255712 L-glutamine [cytosol] + 0.255712 L-glutamate(1-) [cytosol] + 0.595297 glycine [cytosol] + 0.000223 glutathionate(1-) [cytosol] + 0.209121 GTP(4-) [cytosol] + 70.0288 water [cytosol] + 0.000223 ferroheme o(2-) [cytosol] + 0.092056 L-histidine zwitterion [cytosol] + 0.282306 L-isoleucine zwitterion [cytosol] + 0.18569 potassium(1+) [cytosol] + 0.437778 L-leucine zwitterion [cytosol] + 0.333448 L-lysinium(1+) [cytosol] + 3.1e-05 malonyl-CoA(5-) [cytosol] + 0.149336 L-methionine [cytosol] + 0.008253 magnesium(2+) [cytosol] + 0.000223 (6R)-5,10-methylenetetrahydrofolate(2-) [cytosol] + 0.000658 manganese(2+) [cytosol] + 7e-06 molybdate [cytosol] + 0.000223 menaquinol-8 [cytosol] + 0.001787 NAD(1-) [cytosol] + 4.5e-05 NADH(2-) [cytosol] + 0.000112 NADP(3-) [cytosol] + 0.000335 NADPH(4-) [cytosol] + 0.012379 ammonium [cytosol] + 0.000307 nickel(2+) [cytosol] + 0.044164 1,2-dihexadecanoyl-sn-glycero-3-phosphoethanolamine zwitterion [periplasm] + 0.180021 L-phenylalanine zwitterion [cytosol] + 0.000223 ferroheme b(2-) [cytosol] + 0.214798 L-proline [cytosol] + 0.03327 1,4-butanediammonium [cytosol] + 0.000223 pyridoxal 5'-phosphate(2-) [cytosol] + 0.000223 ubiquinol-8 [cytosol] + 0.000223 riboflavin [cytosol] + 0.209684 L-serine [cytosol] + 0.000223 siroheme(8-) [cytosol] + 0.004126 sulfate [cytosol] + 0.006744 spermidine(3+) [cytosol] + 9.8e-05 succinyl-CoA(5-) [cytosol] + 0.000223 (6S)-5,6,7,8-tetrahydrofolate(2-) [cytosol] + 0.000223 thiamine(1+) diphosphate(3-) [cytosol] + 0.246506 L-threonine zwitterion [cytosol] + 0.055234 L-tryptophan zwitterion [cytosol] + 0.133993 L-tyrosine [cytosol] + 5.5e-05 ditrans,polycis-undecaprenyl diphosphate(3-) [cytosol] + 0.140101 UTP(4-) [cytosol] + 0.411184 L-valine zwitterion [cytosol] + 0.000324 zinc(2+) [cytosol] => 75.3772 ADP(3-) [cytosol] + 75.3772 hydron [cytosol] + 75.3732 hydrogenphosphate [cytosol] + 0.749831 diphosphate(3-) [cytosol]